Glycerophospholipid metabolism in Bacteroidales bacterium UBA1180
Subsystem of 1950381.0 (lanl/friendlyNets), a genome-scale metabolic model of Bacteroidales bacterium UBA1180. It holds 3 reactions and 2 genes.
The model file names no subsystems; reactions are grouped by the subsystem or pathway that their identifiers have in BiGG, VMH, KEGG or MetaCyc, so a group may be only a fragment of its pathway.

1. sn-Glycerol-3-phosphate:NADP+ 2-oxidoreductase, EC 1.1.1.94
   NADP + Glycerol-3-phosphate ⇌ NADPH + H+ + Glycerone-phosphate  (cytosol)
   Genes: MDA3822087.1

2. sn-Glycerol-3-phosphate:NAD+ 2-oxidoreductase, EC 1.1.1.8, 1.1.1.94
   NAD + Glycerol-3-phosphate ⇌ NADH + H+ + Glycerone-phosphate  (cytosol)
   Genes: MDA3822087.1

3. sn-Glycerol-3-phosphate:(acceptor) 2-oxidoreductase, EC 1.1.5.3, 1.1.99.5
   FAD + H+ + Glycerol-3-phosphate ⇌ Glycerone-phosphate + FADH2  (cytosol)
   Genes: MDA3821219.1

Genes: MDA3822087.1, MDA3821219.1